Transport, extracellular in Homo sapiens (part 2 of 2)
Subsystem of reconC (gabrielatof/MCF7-Fn-MetabolicModel), a genome-scale metabolic model of Homo sapiens. It holds 168 reactions and 73 genes.

- hydrogencarbonate [cytoplasm] + acetylcholine [extracellular space] + glutathionate(1-) [cytoplasm] <-> hydrogencarbonate [extracellular space] + acetylcholine [cytoplasm] + glutathionate(1-) [extracellular space]. Resistance-Nodulation-Cell Division (RND) TCDB:2.A.60.1.14, encoded by SLCO1A2 [HGNC:10956]. PMID 14579113.
- hydrogencarbonate [cytoplasm] + glutathionate(1-) [cytoplasm] + dopaminium(1+) [extracellular space] <-> hydrogencarbonate [extracellular space] + dopaminium(1+) [cytoplasm] + glutathionate(1-) [extracellular space]. Resistance-Nodulation-Cell Division (RND) TCDB:2.A.60.1.14, encoded by SLCO1A2 [HGNC:10956]. PMID 14579113.
- water [cytoplasm] + ATP(4-) [cytoplasm] + dopaminium(1+) [cytoplasm] -> ADP(3-) [cytoplasm] + proton [cytoplasm] + hydrogenphosphate [cytoplasm] + dopaminium(1+) [extracellular space]. Dopamine secretion via secretory vesicle (ATP driven), encoded by SLC18A1 [HGNC:10934] or SLC18A2 [HGNC:10935]. PMID 12827358, 15383652. SAB This reaction represents the ATP driven secretion of dopa from the cell. It leaves out the vesicle because that is not a compartment. ATP:H ratio is assumed as 1:3 for vacuolar ATPase and substrate:h ratio is 1:2. This gives a 3:2 ratio for substrate:ATP
- hydrogencarbonate [extracellular space] + dopaminium(1+) [cytoplasm] + S-(2,4-dinitrophenyl)glutathione [extracellular space] <-> hydrogencarbonate [cytoplasm] + dopaminium(1+) [extracellular space] + S-(2,4-dinitrophenyl)glutathione [cytoplasm]. Resistance-Nodulation-Cell Division (RND) TCDB:2.A.60.1.14, encoded by SLCO1A2 [HGNC:10956]. PMID 14579113.
- hydrogencarbonate [extracellular space] + serotonin(1+) [cytoplasm] + S-(2,4-dinitrophenyl)glutathione [extracellular space] <-> hydrogencarbonate [cytoplasm] + serotonin(1+) [extracellular space] + S-(2,4-dinitrophenyl)glutathione [cytoplasm]. Resistance-Nodulation-Cell Division (RND) TCDB:2.A.60.1.14, encoded by SLCO1A2 [HGNC:10956]. PMID 14579113.
- hydrogencarbonate [cytoplasm] + leukotriene C4(2-) [extracellular space] <-> hydrogencarbonate [extracellular space] + leukotriene C4(2-) [cytoplasm]. leukotriene C4 transport via bicarbonate countertransport, encoded by SLCO1B1 [HGNC:10959] or SLCO1B3 [HGNC:10961]. PMID 10358072, 12507753, 9334206.
- leukotriene C4(2-) [extracellular space] <-> leukotriene C4(2-) [cytoplasm]. Organic anion transporter 5 Utilized transport, encoded by SLC22A10 [HGNC:18057]. PMID 11023036, 12739169, 12856180, 12883891, 1554704, 18021224, 4553030, 793184, 8725559, 8781017.
- water [cytoplasm] + ATP(4-) [cytoplasm] + noradrenaline [cytoplasm] -> ADP(3-) [cytoplasm] + proton [cytoplasm] + hydrogenphosphate [cytoplasm] + noradrenaline [extracellular space]. Noradrenaline secretion via secretory vesicle (ATP driven), encoded by SLC18A1 [HGNC:10934] or SLC18A2 [HGNC:10935]. PMID 12827358, 15383652. SAB This reaction represents the ATP driven secretion of nrpphr from the cell. It leaves out the vesicle because that is not a compartment. ATP:H ratio is assumed as 1:3 for vacuolar ATPase and substrate:h ratio is 1:2. This gives a 3:2 ratio for substrate:ATP
- leukotriene E4(1-) [extracellular space] <-> leukotriene E4(1-) [cytoplasm]. leukotriene E4 transport, encoded by SLC22A10 [HGNC:18057].
- 2 sodium(1+) [extracellular space] + 5-oxoprolinate [extracellular space] <-> 2 sodium(1+) [cytoplasm] + 5-oxoprolinate [cytoplasm]. Transport of 5-oxoprolinate, no gene assigned.
- L-lysinium(1+) [extracellular space] + L-proline [cytoplasm] -> L-lysinium(1+) [cytoplasm] + L-proline [extracellular space]. Amino Acid-Polyamine-Organocation (APC) TCDB:2.A.3.8.15, encoded by SLC7A9 [HGNC:11067]. PMID 14770309, 14770310.
- L-glutamine [cytoplasm] + L-serine [extracellular space] <-> L-glutamine [extracellular space] + L-serine [cytoplasm]. L-Serine/Glutamine reversible exchange, encoded by SLC3A2 [HGNC:11026] and SLC7A10 [HGNC:11058]. PMID 10734121, 10863037, 14770310.
- L-glutamine [cytoplasm] + L-threonine [extracellular space] <-> L-glutamine [extracellular space] + L-threonine [cytoplasm]. L-threonine/glycine reversible exchange, encoded by SLC3A2 [HGNC:11026] and SLC7A10 [HGNC:11058]. PMID 10734121, 10863037, 14770310.
- L-threonine [cytoplasm] + L-lysinium(1+) [extracellular space] -> L-threonine [extracellular space] + L-lysinium(1+) [cytoplasm]. Amino Acid-Polyamine-Organocation (APC) TCDB:2.A.3.8.15, encoded by SLC7A9 [HGNC:11067]. PMID 14770309, 14770310.
- L-threonine [extracellular space] + L-phenylalanine [cytoplasm] -> L-threonine [cytoplasm] + L-phenylalanine [extracellular space]. transport of L-Threonine into the cell and efflux of L-Phenylalanine out of the cell by LAT2 on the basolateral surfaces of kidney and intestine., no gene assigned. PMID 10574970, 18195088. higer affinity for small neutral amino acids that LAT1, functions as exchanger (antiport system), at the basolateral surface of memebranes in transporting epithelia. Localized in the proximal tubule of kidney, small intestine. Lesser expression in ivary, placenta and brain. Heterodimerization with CD-98 for traficking of the complex to the mebrane. (Pflugers Arch-Eur J Physiol (2000) 440:503-512 DOI 10.1007/s00420000274).
- L-serine [cytoplasm] + L-lysinium(1+) [extracellular space] -> L-serine [extracellular space] + L-lysinium(1+) [cytoplasm]. Amino Acid-Polyamine-Organocation (APC) TCDB:2.A.3.8.15, encoded by SLC7A9 [HGNC:11067]. PMID 14770309, 14770310.
- 2 sodium(1+) [extracellular space] + glycocholate [extracellular space] -> 2 sodium(1+) [cytoplasm] + glycocholate [cytoplasm]. glycocholate transport via sodium cotransport, encoded by SLC10A1 [HGNC:10905] or SLC10A2 [HGNC:10906]. PMID 12851823, 7592981, 8132774, 9109432. electrogenic uptake NJ
- sodium(1+) [extracellular space] + L-lysinium(1+) [extracellular space] -> sodium(1+) [cytoplasm] + L-lysinium(1+) [cytoplasm]. L-lysine transport in via sodium symport, encoded by SLC22A5 [HGNC:10969] or SLC6A14 [HGNC:11047]. PMID 11133652, 12719981.
- sodium(1+) [extracellular space] + chloride [extracellular space] -> sodium(1+) [cytoplasm] + chloride [cytoplasm]. Na+-Cl- cotransport, encoded by SLC12A3 [HGNC:10912]. PMID 12739168, 8528245, 8670281, 8812482.
- sodium(1+) [extracellular space] + uridine [extracellular space] -> sodium(1+) [cytoplasm] + uridine [cytoplasm]. uridine transport in via sodium symport, encoded by SLC28A1 [HGNC:11001] or SLC28A2 [HGNC:11002] or SLC28A3 [HGNC:16484]. PMID 12856181.
- uridine [extracellular space] <-> uridine [cytoplasm]. uridine facilated transport in cytosol, encoded by SLC29A1 [HGNC:11003] or SLC29A2 [HGNC:11004]. PMID 10722669, 12838422.
- 2 sodium(1+) [extracellular space] + taurochenodeoxycholate [extracellular space] -> 2 sodium(1+) [cytoplasm] + taurochenodeoxycholate [cytoplasm]. Glycoside-Pentoside-Hexuronide (GPH):Cation Symporter TCDB:2.A.28.1.1, encoded by SLC10A1 [HGNC:10905]. PMID 11076396, 11819755, 17404808, 6384004.
- taurochenodeoxycholate [extracellular space] <-> taurochenodeoxycholate [cytoplasm]. bile acid intracellular transport, no gene assigned. unknown mechanism, however bile acids need to be secreted out of the cell NJ
- 2 sodium(1+) [extracellular space] + taurolithocholate [extracellular space] -> 2 sodium(1+) [cytoplasm] + taurolithocholate [cytoplasm]. Glycoside-Pentoside-Hexuronide (GPH):Cation Symporter TCDB:2.A.28.1.1, encoded by SLC10A1 [HGNC:10905]. PMID 11076396, 11819755, 17404808, 6384004.
- 2 sodium(1+) [extracellular space] + glycolithocholate [extracellular space] -> 2 sodium(1+) [cytoplasm] + glycolithocholate [cytoplasm]. Glycoside-Pentoside-Hexuronide (GPH):Cation Symporter TCDB:2.A.28.1.1, encoded by SLC10A1 [HGNC:10905]. PMID 11076396, 11819755, 17404808, 6384004.
- sodium(1+) [extracellular space] + hydrogenphosphate [extracellular space] -> hydrogenphosphate [cytoplasm] + sodium(1+) [cytoplasm]. Major Facilitator(MFS) TCDB:2.A.1.14.6, encoded by SLC17A1 [HGNC:10929]. PMID 12811560.
- 2 sodium(1+) [extracellular space] + L-lysinium(1+) [extracellular space] + chloride [extracellular space] -> 2 sodium(1+) [cytoplasm] + L-lysinium(1+) [cytoplasm] + chloride [cytoplasm]. transport of L-Lysine into the intestinal cells by ATB0 transporter, encoded by SLC6A14 [HGNC:11047]. PMID 18195088. ATB0 is both sodium and chloride coupled, with reaction stoichiometry 2Na+:1cl:1amino acid. The transporter is localted in the intestine, has a broad substrate specificity (both neutral and cationic amino acids), but is not involved in the transport of aspartate, glutamate and proline (PMID:18195088).
- 2 sodium(1+) [extracellular space] + adenosine [extracellular space] -> 2 sodium(1+) [cytoplasm] + adenosine [cytoplasm]. adenosine transport (1:2 Na/Adn cotransport), encoded by SLC28A3 [HGNC:16484].
- 2 sodium(1+) [extracellular space] + inosine [extracellular space] -> 2 sodium(1+) [cytoplasm] + inosine [cytoplasm]. inosine transport in via sodium (1:2) symport, encoded by SLC28A3 [HGNC:16484].
- inosine [extracellular space] <-> inosine [cytoplasm]. Inosine transport (diffusion), encoded by SLC29A1 [HGNC:11003] or SLC29A2 [HGNC:11004]. PMID 10722669, 12838422.
- 2 sodium(1+) [extracellular space] + uridine [extracellular space] -> 2 sodium(1+) [cytoplasm] + uridine [cytoplasm]. uridine transport in via sodium symport (1:2), encoded by SLC28A3 [HGNC:16484].
- L-glutamine [cytoplasm] + L-lysinium(1+) [extracellular space] -> L-glutamine [extracellular space] + L-lysinium(1+) [cytoplasm]. Amino Acid-Polyamine-Organocation (APC) TCDB:2.A.3.8.15, encoded by SLC7A9 [HGNC:11067]. PMID 14770309, 14770310.
- D-glucopyranose [endoplasmic reticulum] -> D-glucopyranose [extracellular space]. glucose transport via membrane vesicle, no gene assigned. PMID 11882499.
- alpha-Neu5Ac-(2->8)-alpha-Neu5Ac-(2->3)-beta-Gal-(1->3)-beta-GalNAc-(1->4)-[alpha-Neu5Ac-(2->3)]-beta-Gal-(1->4)-beta-Glc-(1<->1')-Cer [cytoplasm] <-> alpha-Neu5Ac-(2->8)-alpha-Neu5Ac-(2->3)-beta-Gal-(1->3)-beta-GalNAc-(1->4)-[alpha-Neu5Ac-(2->3)]-beta-Gal-(1->4)-beta-Glc-(1<->1')-Cer [extracellular space]. gt1a hs transport, no gene assigned. PMID 8206147. unknown mechanism for transport - intracellular transport occurs, most details are unknown - see for example Varki glycobiology text or numerous reviews (PMID: 8206147) - extracellular transport is also made available since metabolites can get to outer plasma membrane NJ
- hydrogen peroxide [extracellular space] <-> hydrogen peroxide [cytoplasm]. hydrogen peroxide transport via diffusion, no gene assigned. PMID 2989289.
- keratan sulfate II (core 2-linked) [Golgi apparatus] -> keratan sulfate II (core 2-linked) [extracellular space]. keratan sulfate II (core2) transport, golgi to extracellular, no gene assigned.
- L-lysinium(1+) [extracellular space] -> L-lysinium(1+) [cytoplasm]. L-lysine transport via diffusion (extracellular to cytosol), encoded by SLC7A1 [HGNC:11057] or SLC7A2 [HGNC:11060] or SLC7A3 [HGNC:11061] or SLC38A4 [HGNC:14679]. PMID 11342143, 11414754, 11591158, 11891586, 12049641, 1348489, 14770310, 7534987, 8954799.
- monoglyceride [extracellular space] <-> monoglyceride [cytoplasm]. monoacylglycerol 2 transport (EC 1.2.1.5), no gene assigned. PMID 10344773.
- ammonium [cytoplasm] + proton [extracellular space] <-> proton [cytoplasm] + ammonium [extracellular space]. ammonia transport via proton antiport, encoded by RHAG [HGNC:10006] or RHBG [HGNC:14572]. PMID 10444453, 11024028, 12920597, 1417776, 14966114, 15284342, 8595899.
- dioxygen [extracellular space] <-> dioxygen [cytoplasm]. o2 transport (diffusion), no gene assigned. tv renamed from O2TP to O2t to avoid confusion with transport reaction from cytosol to peroxisome NCD
- phosphatidylethanolamine [extracellular space] <-> phosphatidylethanolamine [cytoplasm]. phosphatidylethanolamine transport, no gene assigned. PMID 11591435, 12814641, 15599942, 1679347, 7487879, 8188243.
- phosphatidylglycerol(1-) [extracellular space] <-> phosphatidylglycerol(1-) [cytoplasm]. phosphatidylglycerol transport (EC 3.1.3.18), no gene assigned. PMID 2164460, 6290284.
- pyridoxine [extracellular space] <-> pyridoxine [cytoplasm]. pyridoxine transport via diffusion, no gene assigned. PMID 6380540.
- pyridoxal [extracellular space] <-> pyridoxal [cytoplasm]. Pyridoxal transport, no gene assigned. PMID 6380540.
- D-ribose [extracellular space] <-> D-ribose [cytoplasm]. ribose transport via diffusion, no gene assigned. PMID 15234337.
- proton [extracellular space] + D-ribose [extracellular space] -> proton [cytoplasm] + D-ribose [cytoplasm]. ribose transport in via proton symporter, no gene assigned. PMID 15234337.
- fatty acid anion [extracellular space] <-> fatty acid anion [cytoplasm]. RTOTAL transport, no gene assigned. PMID 14598172.
- sphingosylphosphocholine acid [cytoplasm] <-> sphingosylphosphocholine acid [extracellular space]. sphingosylphosphorylcholine transport (diffusion), no gene assigned. PMID 12069827.
- water [cytoplasm] + (6S)-5,6,7,8-tetrahydrofolate(2-) [extracellular space] <-> water [extracellular space] + (6S)-5,6,7,8-tetrahydrofolate(2-) [cytoplasm]. tetrahydrofolate transport via anion exchange, encoded by SLC19A1 [HGNC:10937]. PMID 11375437, 14770311.
- water [cytoplasm] + thiamine(1+) monophosphate(2-) [extracellular space] <-> water [extracellular space] + thiamine(1+) monophosphate(2-) [cytoplasm]. Thiamine monophosphate transport in via anion antiport, encoded by SLC19A1 [HGNC:10937]. PMID 10542220, 14770311.
- Urea [extracellular space] <-> Urea [cytoplasm]. Urea transport via facilitate diffusion, encoded by SLC14A1 [HGNC:10918] or SLC14A2 [HGNC:10919] or SLC5A1 [HGNC:11036] or SLC5A5 [HGNC:11040]. PMID 10893432, 11024018, 11034615, 12679487, 12748858, 12856182, 2490366, 8063771, 8559252, 8806637, 9341168.
- water [extracellular space] + Urea [extracellular space] <-> water [cytoplasm] + Urea [cytoplasm]. urea, water cotransport, encoded by SLC5A1 [HGNC:11036]. PMID 11024018, 11034615, 12748858, 2490366, 8063771.
- calciol [cytoplasm] -> calciol [extracellular space]. Vitamin D3 release, no gene assigned. I am not sure how vitamin D3 is released from Skin cells based on Vitamins, G.F.M. Ball,2004, Blackwell publishing, 1st ed (book) pg.193 IT
- 16-hydroxypalmitate [extracellular space] <-> 16-hydroxypalmitate [cytoplasm]. xenobiotic transport, no gene assigned. unknown mechanism, related cyp P450 metabolism reactions NJ
- 7alpha,25-dihydroxycholesterol [cytoplasm] <-> 7alpha,25-dihydroxycholesterol [extracellular space]. 25 trihydroxy cholesterol transport, no gene assigned. unknown mechanism NJ
- xylitol [extracellular space] <-> xylitol [cytoplasm]. Xylitol transport via passive diffusion, no gene assigned. PMID 6821187.
- orotate [extracellular space] <-> orotate [cytoplasm]. Postulated transport reaction, no gene assigned. PMID 7419607.
- L-glutamate(1-) [cytoplasm] + orotate [extracellular space] <-> L-glutamate(1-) [extracellular space] + orotate [cytoplasm]. Orotate-Glutamate Antiport, encoded by SLC22A7 [HGNC:10971].
- UTP(4-) [cytoplasm] <-> UTP(4-) [extracellular space]. Facilitated diffusion, no gene assigned. PMID 179827, 9305892.
- Xanthurenic acid [cytoplasm] <-> Xanthurenic acid [extracellular space]. Transport reaction, no gene assigned. PMID 18124509, 6027578.
- ATP(4-) [cytoplasm] <-> ATP(4-) [extracellular space]. ATP Exporter (ATP-E) TCDB:9.A.6.1.1, no gene assigned. PMID 10913128, 11147574, 11557556, 12269403, 14613890, 15210701, 15958381, 17124168, 179827, 18697206, 3031070, 3244197, 9305892.
- formaldehyde [extracellular space] <-> formaldehyde [cytoplasm]. Free diffusion (EC 4.2.1.1), no gene assigned. PMID 10938543, 11493685, 12713833, 12747791, 14640555, 17259996, 17504134, 17826101, 7011879, 7672338.
- glutathionate(1-) [cytoplasm] -> glutathionate(1-) [extracellular space]. Utilized transport, no gene assigned. PMID 15845416.
- L-lysinium(1+) [extracellular space] + L-methionine [cytoplasm] -> L-lysinium(1+) [cytoplasm] + L-methionine [extracellular space]. Amino Acid-Polyamine-Organocation (APC) TCDB:2.A.3.8.15, encoded by SLC7A9 [HGNC:11067]. PMID 14770309, 14770310.
- L-lysinium(1+) [extracellular space] + L-tryptophan [cytoplasm] -> L-lysinium(1+) [cytoplasm] + L-tryptophan [extracellular space]. Amino Acid-Polyamine-Organocation (APC) TCDB:2.A.3.8.15, encoded by SLC7A9 [HGNC:11067]. PMID 14770309, 14770310.
- L-lysinium(1+) [extracellular space] + L-phenylalanine [cytoplasm] -> L-lysinium(1+) [cytoplasm] + L-phenylalanine [extracellular space]. Amino Acid-Polyamine-Organocation (APC) TCDB:2.A.3.8.15, encoded by SLC7A9 [HGNC:11067]. PMID 14770309, 14770310.
- L-lysinium(1+) [extracellular space] + L-tyrosine [cytoplasm] -> L-lysinium(1+) [cytoplasm] + L-tyrosine [extracellular space]. Amino Acid-Polyamine-Organocation (APC) TCDB:2.A.3.8.15, encoded by SLC7A9 [HGNC:11067]. PMID 14770309, 14770310.
- L-lysinium(1+) [extracellular space] + L-leucine [cytoplasm] -> L-lysinium(1+) [cytoplasm] + L-leucine [extracellular space]. Amino Acid-Polyamine-Organocation (APC) TCDB:2.A.3.8.15, encoded by SLC7A9 [HGNC:11067]. PMID 14770309, 14770310.
- L-lysinium(1+) [extracellular space] + L-valine [cytoplasm] -> L-lysinium(1+) [cytoplasm] + L-valine [extracellular space]. Amino Acid-Polyamine-Organocation (APC) TCDB:2.A.3.8.15, encoded by SLC7A9 [HGNC:11067]. PMID 14770309, 14770310.
- L-lysinium(1+) [extracellular space] + L-isoleucine [cytoplasm] -> L-lysinium(1+) [cytoplasm] + L-isoleucine [extracellular space]. Amino Acid-Polyamine-Organocation (APC) TCDB:2.A.3.8.15, encoded by SLC7A9 [HGNC:11067]. PMID 14770309, 14770310.
- cholesterol [cytoplasm] -> cholesterol [extracellular space]. CHOLESTTDe vesicular transport, no gene assigned. transported in chylomicrons into lymph
- triglyceride [cytoplasm] -> triglyceride [extracellular space]. TAGHSTDe, no gene assigned. transported in chylomicrons into lymph
- L-aspartate(1-) [cytoplasm] -> L-aspartate(1-) [extracellular space]. diffusion of aspartate into blood, no gene assigned.
- glycerol [extracellular space] <-> glycerol [cytoplasm]. difussion of glycerol accross the brush border membrane, no gene assigned.
- ATP(4-) [cytoplasm] + coenzyme A(4-) [cytoplasm] + fatty acid anion [extracellular space] + 4 proton [cytoplasm] -> AMP(2-) [cytoplasm] + diphosphate(3-) [cytoplasm] + fatty acyl-CoA [cytoplasm]. uptake of Rtotal by enterocytes, no gene assigned. PMID 12856180, 10518211, 20086080, 2009. major intestinal fatty acid transport protein, may also act in co-ordination with acyl co-A synthetase. The transport is ATP driven, further the transporter itself has fatty acid activating enzymic properties (PMID: 12856180).
- S-sulfo-L-cysteine [cytoplasm] <-> S-sulfo-L-cysteine [extracellular space]. Exit of sulfocysteine into extra-cellular space, no gene assigned. PMID 2621485. sulfocysteine is exfreted in urine
- 3-methyl-2-oxobutanoate [extracellular space] <-> 3-methyl-2-oxobutanoate [cytoplasm]. Transport of 3-methyl-2-oxobutanoate, no gene assigned.
- 4-methyl-2-oxopentanoate [extracellular space] <-> 4-methyl-2-oxopentanoate [cytoplasm]. Transport of 4-methyl-2-oxopentanoate, no gene assigned.
- 5-amino-1-(5-phospho-D-ribosyl)imidazole-4-carboxamide(2-) [extracellular space] <-> 5-amino-1-(5-phospho-D-ribosyl)imidazole-4-carboxamide(2-) [cytoplasm]. Transport of 5-amino-1-(5-phospho-D-ribosyl)imidazole-4-carboxamide(2-), no gene assigned.
- N-carbamoyl-L-aspartate(2-) [extracellular space] <-> N-carbamoyl-L-aspartate(2-) [cytoplasm]. Transport of N-carbamoyl-L-aspartate, no gene assigned.
- (S)-malate(2-) [extracellular space] <-> (S)-malate(2-) [cytoplasm]. Transport of L-malate, no gene assigned.
- proton [cytoplasm] + thiamine(1+) [extracellular space] <-> proton [extracellular space] + thiamine(1+) [cytoplasm]. Thiamine transport in via proton  antiport, encoded by SLC19A2 [HGNC:10938] or SLC19A3 [HGNC:16266].
- water [cytoplasm] + ATP(4-) [cytoplasm] + thiamine(1+) [cytoplasm] -> ADP(3-) [cytoplasm] + proton [cytoplasm] + hydrogenphosphate [cytoplasm] + thiamine(1+) [extracellular space]. thiamine exit from the neterocytes, no gene assigned. PMID 12645798, 10964259, 8254515. thiamine exit from the enterocytes, depends on sodium and energy mediated by Na/K ATPase. Thiamine exit is directly coupled to ATP hydrolysis (PMID: 12645798).
- riboflavin [extracellular space] <-> riboflavin [cytoplasm]. Postulated transport reaction, no gene assigned. PMID 10049700, 10574970, 11389679, 11557028, 11564694, 12824232, 12930836, 14574404, 16288981, 911815.
- water [cytoplasm] + ATP(4-) [cytoplasm] + riboflavin [cytoplasm] -> ADP(3-) [cytoplasm] + proton [cytoplasm] + hydrogenphosphate [cytoplasm] + riboflavin [extracellular space]. release of riboflavin into the portal blood., encoded by SLC52A2 [HGNC:30224] or SLC52A1 [HGNC:30225]. PMID 20463145, 21854757, 24653705. both entry and exit of riboflavin from the enterocytes in energy dependant and Na+ independant. Carrier protein mediated. RIBFLVte rxn in the IEC reconstruction can be modified for GPR, since RFT3 is expressed only in brain. hRFT3, which could play an i
- nicotinic acid [cytoplasm] -> nicotinic acid [extracellular space]. release of nicotinate at the basolateral surface, no gene assigned. diffusion process. Hypothetically created. Nothing much is known about nicain exit from the enterocytes.
- proton [extracellular space] + nicotinic acid [extracellular space] -> proton [cytoplasm] + nicotinic acid [cytoplasm]. Transport of Nicotinate, encoded by SLC22A13 [HGNC:8494]. PMID 21749321, 15728713, 18411268. nicotinate is essential for life expansion, needs to be re-absorbed. Can be either obtainedfrom diet, from tryptophan or breakdown of proteins. Low pH is required for an efficient uptake. The orphan transporter is highly operative in PCT og kidneys. Some authors have also suggested involvement of SLC5A8 in niacin uptake when niacin is administered at high pharmacological doses (PMID: 21749321).